One subsystem of 2259133.3 (emmamglass/ProbioticsAndWomensHealth), a genome-scale metabolic model of Mesosutterella multiformis: 13 reactions and 14 genes.
The model file names no subsystems; reactions are grouped by the subsystem or pathway that their identifiers have in BiGG, VMH, KEGG or MetaCyc, so a group may be only a fragment of its pathway.
Gene identifiers with a prefix, such as sera:Ser39006_000710, appear to be sequence matches in KEGG and can belong to other species.

reaction | equation | compartment | EC | gene rule | PMID
Ribokinase | D-Ribose + ATP ⇌ ADP + H+ + ribose-5-phosphate | cytosol | 2.7.1.15 | sera:Ser39006_000710 | -
5-phosphoribose pyrophosphorylase | ATP + ribose-5-phosphate ⇌ AMP + H+ + PRPP | cytosol | 2.7.6.1 | sutt:SUTMEG_00990 | -
5-phosphoribose isomerase | ribose-5-phosphate ⇌ D-Ribulose5-phosphate | cytosol | 5.3.1.6 | sutk:FG381_09880 or pcay:FRD00_24375 | -
Erythrose-4-Phosphate Epimerase | D-Ribulose5-phosphate ⇌ D-Xylulose5-phosphate | cytosol | 5.1.3.1 | sutt:SUTMEG_03460 | -
Transketolase | D-Xylulose5-phosphate + alpha-D-Ribose 5-phosphate ⇌ Glyceraldehyde3-phosphate + Sedoheptulose7-phosphate | cytosol | 2.2.1.1 | sutk:FG381_09355 or apv:Apar_0129 | -
D-Fructose 6-phosphate:D-glyceraldehyde-3-phosphate glycolaldehyde transferase | D-Xylulose5-phosphate + D-Erythrose4-phosphate ⇌ 6-O-phosphonato-beta-D-fructofuranose + Glyceraldehyde3-phosphate | cytosol | 2.2.1.1 | sutk:FG381_09355 or apv:Apar_0129 | -
Transaldolase | Glyceraldehyde3-phosphate + Sedoheptulose7-phosphate ⇌ D-fructose-6-phosphate + D-Erythrose4-phosphate | cytosol | 2.2.1.2 | pfac:PFJ30894_02069 | -
Deoxyribokinase | deoxyribose-5-phosphate + ADP + H+ ⇌ Thyminose + ATP | cytosol | 2.7.1.15 | sera:Ser39006_000710 | -
ATP:(R)-glycerate 2-phosphotransferase | ATP + Glycerate ⇌ 2-Phospho-D-glycerate + ADP + H+ | cytosol | 2.7.1.-, 2.7.1.165, 2.7.1.31 | ssg:Selsp_0613 | -
Phosphoglucomutase | Ribose 1-phosphate ⇌ alpha-D-Ribose 5-phosphate | cytosol | 5.4.2.2, 5.4.2.7 | sutk:FG381_07145 or salx:SALLE_v1c03860 | -
2-amino-2-deoxy-D-gluconate ammonia-lyase | Glucosaminate → NH3 + 2-keto-3-deoxygluconate | cytosol | 4.3.1.9 | sutt:SUTMEG_20070 | -
ATP:2-dehydro-3-deoxy-D-gluconate 6-phosphotransferase | ATP + 2-keto-3-deoxygluconate ⇌ 2-Dehydro-3-deoxy-D-galactonate 6-phosphate + ADP + H+ | cytosol | 2.7.1.45 | llp:GH975_03455 | -
D-Glucono-1,5-lactone lactonohydrolase | Gluconolactone + H2O ⇌ GLCN + H+ | cytosol | 3.1.1.17 | gim:F1728_26430 | -

Genes: sutk:FG381_09355, apv:Apar_0129, sera:Ser39006_000710, ssg:Selsp_0613, pfac:PFJ30894_02069, sutt:SUTMEG_03460, sutt:SUTMEG_00990, sutk:FG381_09880, pcay:FRD00_24375, sutk:FG381_07145, salx:SALLE_v1c03860, sutt:SUTMEG_20070, gim:F1728_26430, llp:GH975_03455

Subsystem: Pentose phosphate pathway